A KEGG organism pathway
Organism: Psychromonas sp. GE-S-Ul-11 (Prokaryotes > Bacteria > other Gammaproteobacteria > Psychromonas)
Projected from a reference pathway through KEGG orthologs, so not all of it need apply to this organism.
Only part of this genome's gene assignments is listed here.

## Reactions
Glycerol => sn-Glycerol 3-phosphate. ATP + Glycerol <=> ADP + sn-Glycerol 3-phosphate (R00847, EC 2.7.1.30). Catalysed by glycerol kinase: glpK (ACJ3XG_07840).

Name of this pathway: Glycerolipid metabolism - Psychromonas sp. GE-S-Ul-11
KEGG pathway psys00561
Class: Metabolism > Lipid metabolism
